One subsystem of KBase model GCF_000018665.1, a genome-scale metabolic model of Delftia acidovorans SPH-1: 38 reactions and 28 genes.
The model file names no subsystems; reactions are grouped by the subsystem or pathway that their identifiers have in BiGG, VMH, KEGG or MetaCyc, so a group may be only a fragment of its pathway.

- 4 H+ + UroporphyrinogenI ⇌ 4 CO2 + CoproporphyrinogenI in the cytosol. Uroporphyrinogen I carboxy-lyase (EC 4.1.1.37), encoded by hemE [DACI_RS02875].
- S-Adenosyl-L-methionine + Precorrin 2 ⇌ S-Adenosyl-homocysteine + H+ + Precorrin 3A in the cytosol. S-Adenosyl-L-methionine:precorrin-4 C20-methyltransferase (EC 2.1.1.130), encoded by cobI [DACI_RS29570].
- H2O + S-Adenosyl-L-methionine + Precorrin 5 ⇌ S-Adenosyl-homocysteine + Acetate + 2 H+ + Precorrin 6A in the cytosol. Precorrin 5 <=> Precorrin 6X (EC 2.1.1.152), encoded by cobF [DACI_RS29540].
- S-Adenosyl-L-methionine + Cobalt-precorrin 4 ⇌ S-Adenosyl-homocysteine + H+ + Cobalt-precorrin 5 in the cytosol. cobalt-precorrin-4 methyltransferase (EC 2.1.1.133), encoded by cobM [DACI_RS29545].
- S-Adenosyl-L-methionine + Precorrin 4 ⇌ S-Adenosyl-homocysteine + H+ + Precorrin 5 in the cytosol. S-adenosyl-L-methionine:precorrin-4 C11 methyltransferase (EC 2.1.1.133), encoded by cobM [DACI_RS29545].
- S-Adenosyl-L-methionine + Precorrin 3B ⇌ S-Adenosyl-homocysteine + 2 H+ + Precorrin 4 in the cytosol. S-Adenosyl-L-methionine:precorrin-3B C17-methyltransferase (EC 2.1.1.131), encoded by cobJ [DACI_RS29565].
- S-Adenosyl-L-methionine + Cobalt-precorrin 3 ⇌ S-Adenosyl-homocysteine + Cobalt-precorrin 4 in the cytosol. precorrin-3B C17-methyltransferase (EC 2.1.1.131), encoded by cobJ [DACI_RS29565].
- 2 5-Aminolevulinate → 2 H2O + H+ + Porphobilinogen in the cytosol. 5-aminolevulinate hydro-lyase (adding 5-aminolevulinate and cyclizing; porphobilinogen-forming) (EC 4.2.1.24), encoded by hemB [DACI_RS01900].
- H2O + 4 Porphobilinogen → 4 NH3 + Hydroxymethylbilane in the cytosol. porphobilinogen:(4-[2-carboxyethyl]-3-[carboxymethyl]pyrrol-2-yl)methyltransferase (hydrolysing) (EC 2.5.1.61, 4.3.1.8), encoded by hemC [DACI_RS11170].
- Hydroxymethylbilane ⇌ H2O + UroporphyrinogenIII in the cytosol. Hydroxymethylbilane hydro-lyase(cyclizing) (EC 4.2.1.75), encoded by DACI_RS11165.
- 4 H+ + UroporphyrinogenIII ⇌ 4 CO2 + CoproporphyrinogenIII in the cytosol. Uroporphyrinogen-III carboxy-lyase (EC 4.1.1.37), encoded by hemE [DACI_RS02875].
- 2 S-Adenosyl-L-methionine + CoproporphyrinogenIII ⇌ 2 CO2 + 2 L-Methionine + ProtoporphyrinogenIX + 2 5'-Deoxyadenosine in the cytosol. coproporphyrinogen-III:S-adenosyl-L-methionine oxidoreductase(decarboxylating) (EC 1.3.98.3, 1.3.99.22), encoded by hemN [DACI_RS13955].
- O2 + 2 H+ + CoproporphyrinogenIII ⇌ 2 H2O + 2 CO2 + ProtoporphyrinogenIX in the cytosol. Coproporphyrinogen:oxygen oxidoreductase(decarboxylating) (EC 1.3.3.3), encoded by hemF [DACI_RS17765].
- 3 O2 + 2 ProtoporphyrinogenIX → 6 H2O + 2 Protoporphyrin in the cytosol. Protoporphyrinogen-IX:oxygen oxidoreductase (EC 1.3.3.4), no gene assigned.
- Protoporphyrin + Fe2+ ⇌ Heme + 2 H+ in the cytosol. protoheme ferro-lyase (protoporphyrin-forming) (EC 4.99.1.1), encoded by hemH [DACI_RS12815].
- H2O + Heme + Farnesyldiphosphate ⇌ PPi + H+ + hemeO in the cytosol. protoheme IX farnesyltransferase (EC 2.5.1.-), encoded by cyoE [DACI_RS20395].
- H+ + L-Threonine phosphate → CO2 + (R)-1-Aminopropan-2-yl phosphate in the cytosol. L-threonine-O-3-phosphate carboxy-lyase (EC 4.1.1.81), encoded by DACI_RS14065.
- ATP + (R)-1-Aminopropan-2-yl phosphate + Adenosylcobyric acid ⇌ ADP + Phosphate + H+ + Adenosyl cobinamide phosphate in the cytosol. adenosylcobyric acid:(R)-1-aminopropan-2-yl phosphate ligase (EC 6.3.1.10), encoded by cbiB [DACI_RS14060].
- ATP + Adenosyl cobinamide ⇌ ADP + H+ + Adenosyl cobinamide phosphate in the cytosol. Adenosyl cobinamide kinase (EC 2.7.1.156), encoded by DACI_RS13995.
- GTP + Adenosyl cobinamide phosphate ⇌ PPi + H+ + Adenosylcobinamide-GDP in the cytosol. Adenosyl cobinamide phosphate guanyltransferase (EC 2.7.7.62), encoded by DACI_RS13995.
- alpha-Ribazole + Adenosylcobinamide-GDP ⇌ H+ + GMP + Calomide in the cytosol. Adenosylcobalamin 5'-phosphate synthase (EC 2.7.8.26), encoded by DACI_RS28745.
- GTP + Adenosyl cobinamide ⇌ GDP + H+ + Adenosyl cobinamide phosphate in the cytosol. rxn04413 (EC 2.7.1.156), encoded by DACI_RS13995.
- 5-Aminolevulinate ⇌ L-Glutamate1-semialdehyde in the cytosol. (S)-4-Amino-5-oxopentanoate 4,5-aminomutase (EC 5.4.3.8), encoded by hemL [DACI_RS07880].
- NADPH + H+ + L-Glutamyl-tRNA-Glu ⇌ NADP + L-Glutamate1-semialdehyde + tRNA-Glu in the cytosol. L-glutamate-semialdehyde: NADP+ oxidoreductase(L-glutamyl-tRNA(Glu)-forming) (EC 1.2.1.70), encoded by hemA [DACI_RS27700].
- ATP + L-Glutamate + tRNA-Glu → PPi + AMP + H+ + L-Glutamyl-tRNA-Glu in the cytosol. L-Glutamate:tRNA(Glu) ligase (AMP-forming) (EC 6.1.1.17, 6.1.1.24), encoded by gltX [DACI_RS24075].
- 2 H+ + Cobalt-precorrin 8 ⇌ Cobyrinate in the cytosol. precorrin-8X methylmutase (EC 5.4.1.2, 5.4.99.60), encoded by DACI_RS29575.
- H2O + ATP + Co2+ + Hydrogenobyrinate diamide ⇌ ADP + Phosphate + 2 H+ + Cob(II)yrinate diamide in the cytosol. hydrogenobyrinic-acid-a,c-diamide:cobalt cobalt-ligase (ADP-forming) (EC 6.6.1.2), encoded by DACI_RS09960 or DACI_RS09965.
- FMNH2 + 2 Cob(II)yrinate diamide ⇌ FMN + 3 H+ + 2 Cob(I)yrinate diamide in the cytosol. cob(II)yrinic acid-a,c-diamide:FMN oxidoreductase (EC 1.16.8.1), encoded by bluB [DACI_RS14055].
- ATP + H+ + Cob(I)yrinate diamide ⇌ Triphosphate + Adenosyl cobyrinate diamide in the cytosol. ATP:cob(I)yrinic acid-a,c-diamide Cobeta-adenosyltransferase (EC 2.5.1.17), encoded by cobO [DACI_RS14050].
- ATP + H+ + Cobinamide ⇌ Triphosphate + Adenosyl cobinamide in the cytosol. ATP:cobinamide Cobeta-adenosyltransferase (EC 2.5.1.17), encoded by cobO [DACI_RS14050].
- ATP + 1-Aminopropan-2-ol + Adenosylcobyric acid ⇌ ADP + Phosphate + H+ + Adenosyl cobinamide in the cytosol. adenosylcobyric acid:(R)-1-aminopropan-2-ol ligase (ADP-forming) (EC 6.3.1.10), encoded by cbiB [DACI_RS14060].
- 4 H2O + 4 ATP + 4 L-Glutamine + Adenosyl cobyrinate diamide ⇌ 4 ADP + 4 Phosphate + 4 L-Glutamate + 4 H+ + Adenosylcobyric acid in the cytosol. adenosylcobyric acid synthase (glutamine-hydrolysing) (EC 6.3.5.10), encoded by DACI_RS14070.
- O2 + 4 H+ + 4 Fe2+ ⇌ 2 H2O + 4 fe3 in the cytosol. Fe(II):oxygen oxidoreductase (EC 1.16.3.1), encoded by DACI_RS05150.
- Nicotinate ribonucleotide + Dimethylbenzimidazole ⇌ H+ + Niacin + alpha-Ribazole 5'-phosphate in the cytosol. Nicotinate-nucleotide:dimethylbenzimidazole phospho-D-ribosyltransferase (EC 2.4.2.21), encoded by cobT [DACI_RS14120].
- H2O + alpha-Ribazole 5'-phosphate → Phosphate + alpha-Ribazole in the cytosol. alpha-ribazole 5-phosphate phosphatase (EC 3.1.3.73), encoded by DACI_RS28750.
- 3 H+ + Precorrin 8 ⇌ Hydrogenobyrinate in the cytosol. Precorrin 8X 11,12-methylmutase (EC 5.4.1.2, 5.4.99.61), encoded by DACI_RS29575.
- NAD + Precorrin 2 → NADH + 2 H+ + Sirohydrochlorin in the cytosol. S-Adenosyl-L-methionine:uroporphyrin-III C-methyltransferase (EC 1.3.1.76), no gene assigned.
- Sirohydrochlorin + Fe2+ → 2 H+ + Siroheme in the cytosol. S-Adenosyl-L-methionine:uroporphyrin-III C-methyltransferase (EC 4.99.1.4), no gene assigned.

Subsystem: Porphyrin and chlorophyll metabolism